A KEGG organism pathway
Organism: Staphylococcus aureus subsp. aureus ST228/18583 (MRSA) (Prokaryotes > Bacteria > Bacilli > Staphylococcus)
Derived from the reference map by orthology, which does not show that the pathway is active here.

## Reactions
5-Oxoproline => L-Glutamate. ATP + 5-Oxoproline + 2 H2O <=> ADP + Orthophosphate + L-Glutamate (R00251, EC 3.5.2.9). Catalysed by 5-oxoprolinase (ATP-hydrolysing) subunit A: SAI8T7_1011670.
Glutathione => Glutathione disulfide. Hydrogen peroxide + 2 Glutathione <=> Glutathione disulfide + 2 H2O (R00274, EC 1.11.1.9). Catalysed by glutathione peroxidase: bsaA (SAI8T7_1009400), SAI8T7_1019570.
Glutathione => Cys-Gly + L-Glutamate. Glutathione + H2O <=> Cys-Gly + L-Glutamate (R00494, EC 3.4.19.13). Catalysed by gamma-glutamyltranspeptidase / glutathione hydrolase: SAI8T7_1001560.
Cys-Gly => Glycine + L-Cysteine. Cys-Gly + H2O <=> L-Cysteine + Glycine (R00899, EC 3.4.11.1). Catalysed by leucyl aminopeptidase: SAI8T7_1006600.
Glutathione + L-Amino acid => (5-L-Glutamyl)-L-amino acid + Cys-Gly. Glutathione + L-Amino acid <=> Cys-Gly + (5-L-Glutamyl)-L-amino acid (R01262, EC 2.3.2.2). Catalysed by gamma-glutamyltranspeptidase / glutathione hydrolase: SAI8T7_1001560.
R-S-Glutathione => R-S-Cysteinylglycine + L-Glutamate. R-S-Glutathione + H2O <=> R-S-Cysteinylglycine + L-Glutamate (R03916, EC 2.3.2.2). Catalysed by gamma-glutamyltranspeptidase / glutathione hydrolase: SAI8T7_1001560.
R-S-Cysteinylglycine => S-Substituted L-cysteine + Glycine. R-S-Cysteinylglycine + H2O <=> S-Substituted L-cysteine + Glycine (R04951, EC 3.4.11.1). Catalysed by leucyl aminopeptidase: SAI8T7_1006600.
NADP+ => NADPH. Isocitrate + NADP+ <=> 2-Oxoglutarate + CO2 + NADPH + H+ (R00267, EC 1.1.1.42). Catalysed by isocitrate dehydrogenase: icd (SAI8T7_1012350).
NADP+ => NADPH. 6-Phospho-D-gluconate + NADP+ <=> D-Ribulose 5-phosphate + CO2 + NADPH + H+ (R01528, EC 1.1.1.44). Catalysed by 6-phosphogluconate dehydrogenase: gnd (SAI8T7_1010990).
NADP+ => NADPH. beta-D-Glucose 6-phosphate + NADP+ <=> D-Glucono-1,5-lactone 6-phosphate + NADPH + H+ (R02736, EC 1.1.1.363, 1.1.1.49). Catalysed by glucose-6-phosphate 1-dehydrogenase: SAI8T7_1010940.

Name of this pathway: Glutathione metabolism - Staphylococcus aureus subsp. aureus ST228/18583 (MRSA)
KEGG pathway sauy00480
Class: Metabolism > Metabolism of other amino acids
